One subsystem of SRR9274652.asm1 (Gibbons-Lab/2021_microbiome_course_data), a genome-scale metabolic model of an organism or community that the file does not name: 5 reactions and 3 genes.
The model file names no subsystems; reactions are grouped by the subsystem or pathway that their identifiers have in BiGG, VMH, KEGG or MetaCyc, so a group may be only a fragment of its pathway.

1. D-arabinitol transport in via proton symporter
   D-Arabitol [extracellular space] + H+ [extracellular space] -> D-Arabitol [cytosol] + H+ [cytosol]
   Genes: k141_32_379
   MetaNetX MNXR95189

2. D-arabitol dehydrogenase, EC 1.1.1.11
   D-Arabitol + NAD+ <-> H+ + NADH + D-Xylulose  (cytosol)
   Rhea 17921, 17922; KEGG R05604; MetaNetX MNXR95188

3. Arabinose reductase, EC 1.1.1.2, 1.1.1.21
   L-Arabinose + H+ + NADPH -> L Arabinitol + NADP+  (cytosol)
   Genes: k141_28_254 or k141_7_17
   MetaNetX MNXR95911

4. Ribitol transport in via proton symporter
   H+ [extracellular space] + Ribitol [extracellular space] -> H+ [cytosol] + Ribitol [cytosol]
   Genes: k141_32_379
   MetaNetX MNXR104121

5. Ribitol dehydrogenase, EC 1.1.1.56
   NAD+ + Ribitol <-> H+ + NADH + D-Ribulose  (cytosol)
   Rhea 20053, 20054; KEGG R01895; MetaNetX MNXR103437

Subsystem: Pentose and glucuronate interconversions